One subsystem of AGORA2 Streptococcus agalactiae FSL C1 494, a genome-scale metabolic model of Streptococcus agalactiae FSL C1 494, version 2.01: 9 reactions and 7 genes.

1. geranylgeranyltranstransferase, EC 2.5.1.81
   2-trans,6-trans,10-trans-geranylgeranyl diphosphate(3-) + Isopentenyl diphosphate → all-trans-Pentaprenyl diphosphate + Diphosphate  (cytosol)
   Genes: SAG0024_RS116480
   MetaNetX MNXR71442

2. trans-pentaprenyltranstransferase, EC 2.5.1.90
   Isopentenyl diphosphate + all-trans-Pentaprenyl diphosphate → all-trans-Hexaprenyl diphosphate + Diphosphate  (cytosol)
   Genes: SAG0024_RS116480
   MetaNetX MNXR74519

3. trans-hexaprenyltranstransferase, EC 2.5.1.30
   all-trans-Hexaprenyl diphosphate + Isopentenyl diphosphate → all-trans-Heptaprenyl diphosphate + Diphosphate  (cytosol)
   Genes: unknown gene and SAG0024_RS116480
   MetaNetX MNXR69238

4. all-trans-Heptaprenyltransferase, EC 2.5.1.90
   all-trans-Heptaprenyl diphosphate + Isopentenyl diphosphate → all-trans-Octaprenyl diphosphate + Diphosphate  (cytosol)
   MetaNetX MNXR74518

5. dimethylallyl-diphosphate:leachianone-G 2-dimethylallyltransferase
   Dimethylallyl diphosphate + Leachianone G ⇌ Diphosphate + Sophoraflavanone G  (cytosol)
   Genes: SAG0024_RS122160

6. 2-C-methyl-D-erythritol 4-phosphate cytidylyltransferase, EC 2.7.7.60
   2-C-methyl-D-erythritol 4-phosphate + CTP + proton → 4-(cytidine 5-diphospho)-2-C-methyl-D-erythritol + Diphosphate  (cytosol)
   Genes: WP_001868335.1 or SAG0024_RS121000
   MetaNetX MNXR69431

7. 4-(cytidine 5-diphospho)-2-C-methyl-D-erythritol kinase, EC 2.7.1.148
   4-(cytidine 5-diphospho)-2-C-methyl-D-erythritol + ATP → 2-phospho-4-(cytidine 5-diphospho)-2-C-methyl-D-erythritol + ADP + proton  (cytosol)
   Genes: SAG0024_RS116745
   MetaNetX MNXR1102

8. dimethylallyl-diphosphate:naringenin 8-dimethylallyltransferase
   Dimethylallyl diphosphate + Naringenin ⇌ Flavaprenin + Diphosphate  (cytosol)
   Genes: WP_000174549.1

9. S-prenyl-L-cysteine:oxygen oxidoreductase
   Water + O2 + Prenyl-L-cysteine → L-cysteine + Hydrogen peroxide + Prenal  (cytosol)
   Genes: WP_000438895.1

Genes: SAG0024_RS116745, SAG0024_RS116480, SAG0024_RS122160, WP_001868335.1, SAG0024_RS121000, WP_000174549.1, WP_000438895.1

Subsystem: Terpenoid backbone biosynthesis